AGORA2 Streptococcus pneumoniae GA44288: Nucleotide interconversion
Organism: Streptococcus pneumoniae GA44288
53 reactions and 24 genes.

1. Adenylate Kinase, EC 2.7.4.3
   AMP + ATP <-> 2 ADP  (cytosol)
   Genes: 760822.3.236_17.peg
   Rhea 12976; KEGG R00127; MetaNetX MNXR95450

2. adenylate kinase (Inorganic triphosphate), EC 2.7.4.3
   AMP + triphosphate(5-) <-> ADP + Diphosphate  (cytosol)
   Genes: SPAR81_RS04365
   MetaNetX MNXR480

3. Adentylate Kinase (GTP), EC 2.7.4.10, 2.7.4.4
   AMP + GTP <-> ADP + GDP  (cytosol)
   Genes: 760822.3.236_17.peg
   MetaNetX MNXR95452

4. Adenylate Cyclase, EC 4.6.1.1
   ATP -> 3,5-cyclic AMP(1-) + Diphosphate  (cytosol)
   Genes: SPAR81_RS08475 or SPAR81_RS08475
   Rhea 15392; KEGG R00089; MetaNetX MNXR95444

5. ADPribose Diphosphatase, EC 3.6.1.13
   ADPribose + H2O -> AMP + 2 H+ + alpha-D-Ribose 5-phosphate  (cytosol)
   Genes: SPAR81_RS07970
   MetaNetX MNXR95480

6. 3, 5-Bisphosphate Nucleotidase, EC 3.1.3.7, 3.1.3.97
   H2O + adenosine 3,5-bismonophosphate(4-) -> AMP + phosphate  (cytosol)
   Rhea 10043; KEGG R00188; MetaNetX MNXR96321

7. ATPcytidine 5-Phosphotransferase, EC 2.7.1.213, 2.7.1.48
   ATP + Cytidine -> ADP + CMP + H+  (cytosol)
   Genes: SPAR81_RS08915
   Rhea 24677; KEGG R00513; MetaNetX MNXR97041

8. cytidine kinase (GTP), EC 2.7.1.213, 2.7.1.48
   Cytidine + GTP -> CMP + GDP + H+  (cytosol)
   Genes: SPAR81_RS08915
   Rhea 28165; KEGG R00517; MetaNetX MNXR97042

9. Cytidylate Kinase (CMP), EC 2.7.4.14, 2.7.4.25
   ATP + CMP <-> ADP + CDP  (cytosol)
   Genes: SPAR81_RS10340
   Rhea 11603; KEGG R00512; MetaNetX MNXR97047

10. adenylate kinase (CTP)
   AMP + CTP <-> ADP + CDP  (cytosol)
   Genes: 760822.3.236_17.peg

11. Nucleoside-Diphosphate Kinase (ATP:CDP), EC 2.7.4.6
   ATP + CDP <-> ADP + CTP  (cytosol)
   Genes: SPAR81_RS12180
   Rhea 25240; KEGG R00570; MetaNetX MNXR101936

12. ribonucleoside-triphosphate reductase (CTP), EC 1.17.4.2
   CTP + Reduced thioredoxin -> dCTP + H2O + Oxidized thioredoxin  (cytosol)
   Genes: SPAR81_RS04230
   KEGG R02022; MetaNetX MNXR104076

13. adenylate kinase (dCTP)
   AMP + dCTP <-> ADP + dCDP  (cytosol)
   Genes: 760822.3.236_17.peg

14. Cytidylate Kinase (dCMP), EC 2.7.4.13, 2.7.4.14, 2.7.4.25
   ATP + dCMP <-> ADP + dCDP  (cytosol)
   Genes: SPAR81_RS10340
   Rhea 25097; KEGG R01665; MetaNetX MNXR97053

15. Nucleoside-Diphosphate Kinase (ATP:dCDP), EC 2.7.4.6
   ATP + dCDP <-> ADP + dCTP  (cytosol)
   Genes: SPAR81_RS12180
   Rhea 27681; KEGG R02326; MetaNetX MNXR101939

16. Ribonucleoside-Diphosphate Reductase (CDP), EC 1.17.4.1
   CDP + Reduced thioredoxin -> dCDP + H2O + Oxidized thioredoxin  (cytosol)
   Genes: SPAR81_RS04030 and SPAR81_RS08785 and SPAR81_RS08780
   KEGG R02024; MetaNetX MNXR104064

17. Deoxyguanylate Kinase (dGMP:ATP), EC 2.7.4.12, 2.7.4.13, 2.7.4.8
   ATP + dGMP <-> ADP + dGDP  (cytosol)
   Genes: SPAR81_RS10990
   Rhea 12700; KEGG R02090; MetaNetX MNXR97320

18. adenylate kinase (dGTP)
   AMP + dGTP <-> ADP + dGDP  (cytosol)
   Genes: 760822.3.236_17.peg

19. Nucleoside-Diphosphate Kinase (ATP:dGDP), EC 2.7.4.6
   ATP + dGDP <-> ADP + dGTP  (cytosol)
   Genes: SPAR81_RS12180
   Rhea 27693; KEGG R01857; MetaNetX MNXR96118

20. Deoxyuridine Kinase (ATP:Deoxyuridine), EC 2.7.1.145, 2.7.1.21
   ATP + Deoxyuridine -> ADP + dUMP + H+  (cytosol)
   Genes: SPAR81_RS08145
   Rhea 28209; KEGG R02099; MetaNetX MNXR97817

21. Thymidylate Synthase, EC 2.1.1.45
   dUMP + 5,10-Methylenetetrahydrofolate -> 7,8-Dihydrofolate + dTMP  (cytosol)
   Genes: 760822.3.642_20.peg
   KEGG R02101; MetaNetX MNXR104889

22. DTMP Kinase, EC 2.7.4.12, 2.7.4.13, 2.7.4.9
   ATP + dTMP -> ADP + dTDP  (cytosol)
   Genes: SPAR81_RS07730
   Rhea 13520; KEGG R02094; MetaNetX MNXR97804

23. adenylate kinase (dTTP)
   AMP + dTTP <-> ADP + dTDP  (cytosol)
   Genes: 760822.3.236_17.peg

24. Nucleoside-Diphosphate Kinase (ATP:dTDP), EC 2.7.4.6
   ATP + dTDP <-> ADP + dTTP  (cytosol)
   Genes: SPAR81_RS12180
   Rhea 27685; KEGG R02093; MetaNetX MNXR101937

25. Deoxyuridine Phosphorylase, EC 2.4.2.1, 2.4.2.2, 2.4.2.3, 2.4.2.4
   Deoxyuridine + phosphate <-> 2-Deoxy-D-ribose 1-phosphate + uracil  (cytosol)
   Genes: (SPAR81_RS07230 or SPAR81_RS07250) or SPAR81_RS07280
   Rhea 22827; KEGG R02484; MetaNetX MNXR97818

26. Nucleoside-Diphosphate Kinase (ATP:GDP), EC 2.7.4.6
   ATP + GDP <-> ADP + GTP  (cytosol)
   Genes: SPAR81_RS12180
   Rhea 27689; KEGG R00330; MetaNetX MNXR96119

27. Nucleoside-Diphosphate Kinase (ATP:UDP), EC 2.7.4.6
   ATP + UDP <-> ADP + UTP  (cytosol)
   Genes: 760822.3.1869_16.peg
   Rhea 25101; KEGG R00156; MetaNetX MNXR101935

28. CTP Synthase (NH3), EC 6.3.4.2
   ATP + Ammonium + UTP -> ADP + CTP + 2 H+ + phosphate  (cytosol)
   Genes: SPAR81_RS05485
   Rhea 16600; KEGG R00571; MetaNetX MNXR96944

29. UTPcytidine 5-phosphotransferase, EC 2.7.1.48
   Cytidine + UTP -> CMP + H+ + UDP  (cytosol)
   Genes: SPAR81_RS08915
   MetaNetX MNXR73672

30. ribonucleoside-triphosphate reductase (UTP), EC 1.17.4.2
   Reduced thioredoxin + UTP -> dUTP + H2O + Oxidized thioredoxin  (cytosol)
   Genes: SPAR81_RS04230
   KEGG R02023; MetaNetX MNXR104079

31. adenylate kinase (dUTP)
   AMP + dUTP <-> ADP + dUDP  (cytosol)
   Genes: 760822.3.236_17.peg

32. Nucleoside-Diphosphate Kinase (ATP:dUDP), EC 2.7.4.6
   ATP + dUDP <-> ADP + dUTP  (cytosol)
   Genes: SPAR81_RS12180
   Rhea 28585; KEGG R02331; MetaNetX MNXR101938

33. Uridine triphosphate:AMP phosphotransferase, EC 2.7.4.10
   AMP + UTP <-> ADP + UDP  (cytosol)
   Genes: 760822.3.236_17.peg
   MetaNetX MNXR73615

34. Purine-Nucleoside Phosphorylase (Adenosine), EC 2.4.2.1
   Adenosine + phosphate <-> Adenine + alpha-D-Ribose 1-phosphate  (cytosol)
   Genes: SPAR81_RS07250 or SPAR81_RS07230
   Rhea 27645; KEGG R01561; MetaNetX MNXR103343

35. Purine-Nucleoside Phosphorylase (Xanthosine), EC 2.4.2.-, 2.4.2.1
   phosphate + xanthosine <-> alpha-D-Ribose 1-phosphate + Xanthine  (cytosol)
   Genes: SPAR81_RS07250 or SPAR81_RS07230
   Rhea 27641; KEGG R02297; MetaNetX MNXR103349

36. Ribonucleoside-Diphosphate Reductase (ADP), EC 1.17.4.1
   ADP + Reduced thioredoxin -> dADP + H2O + Oxidized thioredoxin  (cytosol)
   Genes: SPAR81_RS04030 and SPAR81_RS08780 and SPAR81_RS08785
   KEGG R02017; MetaNetX MNXR104060

37. adenylate kinase (dATP)
   AMP + dATP <-> ADP + dADP  (cytosol)
   Genes: 760822.3.236_17.peg

38. guanylate kinase (GMPdATP), EC 2.7.4.8
   dATP + GMP <-> dADP + GDP  (cytosol)
   Genes: SPAR81_RS10990
   MetaNetX MNXR69139

39. Nucleoside-Diphosphate Kinase (ATP:dADP), EC 2.7.4.6
   ATP + dADP <-> ADP + dATP  (cytosol)
   Genes: SPAR81_RS12180
   Rhea 27677; KEGG R01137; MetaNetX MNXR101940

40. ATP:AMP Phosphotransferase Ec:2.7.4.11
   ATP + dAMP(2-) <-> ADP + dADP  (cytosol)
   Genes: SPAR81_RS04365
   MetaNetX MNXR68634

41. Ribonucleoside-Diphosphate Reductase (GDP), EC 1.17.4.1
   GDP + Reduced thioredoxin -> dGDP + H2O + Oxidized thioredoxin  (cytosol)
   Genes: SPAR81_RS08780 and SPAR81_RS08785 and SPAR81_RS04030
   KEGG R02019; MetaNetX MNXR104062

42. Ribonucleoside-Diphosphate Reductase (UDP), EC 1.17.4.1
   Reduced thioredoxin + UDP -> dUDP + H2O + Oxidized thioredoxin  (cytosol)
   Genes: SPAR81_RS08785 and SPAR81_RS08780 and SPAR81_RS04030
   KEGG R02018; MetaNetX MNXR104066

43. ribonucleoside-triphosphate reductase (ATP), EC 1.17.4.2
   ATP + Reduced thioredoxin -> dATP + H2O + Oxidized thioredoxin  (cytosol)
   Genes: SPAR81_RS04230
   KEGG R02014; MetaNetX MNXR104070

44. ribonucleoside-triphosphate reductase (GTP), EC 1.17.4.2
   GTP + Reduced thioredoxin -> dGTP + H2O + Oxidized thioredoxin  (cytosol)
   Genes: SPAR81_RS04230
   KEGG R02020; MetaNetX MNXR104073

45. Thymidine Kinase (ATP:Thymidine), EC 2.7.1.145, 2.7.1.21
   ATP + Thymidine -> ADP + dTMP + H+  (cytosol)
   Genes: SPAR81_RS08145
   KEGG R01567; MetaNetX MNXR104885

46. uridylate kinase (UMP), EC 2.7.4.22
   ATP + UMP -> ADP + UDP  (cytosol)

47. Adenylosuccinate Synthase, EC 6.3.4.4
   L-aspartate + GTP + IMP -> N6-(1,2-Dicarboxyethyl)-AMP + GDP + 2 H+ + phosphate  (cytosol)
   Genes: 760822.3.16.peg
   Rhea 15756; KEGG R01135; MetaNetX MNXR95495

48. ITPcytidine 5-phosphotransferase, EC 2.7.4.14
   Cytidine + ITP(3-) -> CMP + H+ + IDP(3-)  (cytosol)
   Genes: SPAR81_RS10340
   MetaNetX MNXR73711

49. Nucleoside-Diphosphate Kinase (ATP:IDP), EC 2.7.4.6
   ATP + IDP(3-) <-> ADP + ITP(3-)  (cytosol)
   Genes: SPAR81_RS12180
   Rhea 30350; KEGG R00722; MetaNetX MNXR101941

50. Guanylate Kinase (GMP:ATP), EC 2.7.4.8
   ATP + GMP <-> ADP + GDP  (cytosol)
   Genes: SPAR81_RS10990
   Rhea 20783; KEGG R00332; MetaNetX MNXR100144

51. GMP Reductase, EC 1.7.1.7
   GMP + 2 H+ + NADPH -> IMP + NADP+ + Ammonium  (cytosol)
   Genes: 760822.3.1235.peg
   Rhea 17188; KEGG R01134; MetaNetX MNXR100382

52. IMP Dehydrogenase, EC 1.1.1.205
   H2O + IMP + NAD+ -> H+ + NADH + Xanthosine 5-phosphate  (cytosol)
   Genes: 760822.3.782_19.peg
   Rhea 11711; KEGG R01130; MetaNetX MNXR100830

53. GMP Synthase, EC 6.3.5.2
   ATP + L-glutamine + H2O + Xanthosine 5-phosphate -> AMP + L-glutamate + GMP + 2 H+ + Diphosphate  (cytosol)
   Genes: 760822.3.2146_17.peg
   Rhea 11683; KEGG R01231; MetaNetX MNXR100384

Genes: 760822.3.236_17.peg, SPAR81_RS04365, SPAR81_RS08475, SPAR81_RS07970, 760822.3.16.peg, SPAR81_RS05485, SPAR81_RS08915, SPAR81_RS10340, SPAR81_RS10990, SPAR81_RS07730, SPAR81_RS08145, SPAR81_RS07230, SPAR81_RS07250, SPAR81_RS07280, 760822.3.1235.peg, 760822.3.2146_17.peg, 760822.3.782_19.peg, SPAR81_RS12180, 760822.3.1869_16.peg, SPAR81_RS04030, SPAR81_RS08780, SPAR81_RS08785, SPAR81_RS04230, 760822.3.642_20.peg